Pathway: Metabolic pathways - Arcobacter acticola (part 2 of 6)
KEGG pathway paco01100
Organism: Arcobacter acticola (Prokaryotes > Bacteria > Campylobacterota > Arcobacter)
Derived from the reference map by orthology, which does not show that the pathway is active here.

Deoxyribonucleotide biosynthesis, ADP/GDP/CDP/UDP => dATP/dGTP/dCTP/dUTP (module M00053, complete in this genome):
3) New starting compound: GDP <=> dGDP. dGDP + Thioredoxin disulfide + H2O <=> GDP + Thioredoxin (R02019, EC 1.17.4.1). Catalysed by ribonucleoside-diphosphate reductase alpha chain: nrdA; ribonucleoside-diphosphate reductase beta chain: nrdB.
4) dGDP <=> dGTP. ATP + dGDP <=> ADP + dGTP (R01857, EC 2.7.4.6). Catalysed by nucleoside-diphosphate kinase: ndk.
5) New starting compound: CDP <=> dCDP. dCDP + Thioredoxin disulfide + H2O <=> Thioredoxin + CDP (R02024, EC 1.17.4.1). Catalysed by ribonucleoside-diphosphate reductase alpha chain: nrdA; ribonucleoside-diphosphate reductase beta chain: nrdB.
6) dCDP <=> dCTP. ATP + dCDP <=> ADP + dCTP (R02326, EC 2.7.4.6). Catalysed by nucleoside-diphosphate kinase: ndk.
7) New starting compound: UDP <=> dUDP. dUDP + Thioredoxin disulfide + H2O <=> Thioredoxin + UDP (R02018, EC 1.17.4.1). Catalysed by ribonucleoside-diphosphate reductase alpha chain: nrdA; ribonucleoside-diphosphate reductase beta chain: nrdB.
8) dUDP <=> dUTP. ATP + dUDP <=> ADP + dUTP (R02331, EC 2.7.4.6). Catalysed by nucleoside-diphosphate kinase: ndk.

Gluconeogenesis, oxaloacetate => fructose-6P (module M00003, complete in this genome):
1) Oxaloacetate <=> Phosphoenolpyruvate. ATP + Oxaloacetate <=> ADP + Phosphoenolpyruvate + CO2 (R00341, EC 4.1.1.49). Catalysed by phosphoenolpyruvate carboxykinase (ATP): pckA (AACT_1523).
2) Phosphoenolpyruvate <=> 2-Phospho-D-glycerate. 2-Phospho-D-glycerate <=> Phosphoenolpyruvate + H2O (R00658, EC 4.2.1.11). Catalysed by enolase 1/2/3: eno (AACT_2839).
3) 2-Phospho-D-glycerate <=> 3-Phospho-D-glycerate (R01518, EC 5.4.2.12). Catalysed by 2,3-bisphosphoglycerate-independent phosphoglycerate mutase: pgm (AACT_2546).
4) 3-Phospho-D-glycerate <=> 3-Phospho-D-glyceroyl phosphate. ATP + 3-Phospho-D-glycerate <=> ADP + 3-Phospho-D-glyceroyl phosphate (R01512, EC 2.7.2.3). Catalysed by phosphoglycerate kinase: pgk (AACT_2728).
5) 3-Phospho-D-glyceroyl phosphate <=> D-Glyceraldehyde 3-phosphate. D-Glyceraldehyde 3-phosphate + Orthophosphate + NAD+ <=> 3-Phospho-D-glyceroyl phosphate + NADH + H+ (R01061, EC 1.2.1.12). Catalysed by glyceraldehyde 3-phosphate dehydrogenase (phosphorylating): AACT_0163, gapA (AACT_2729).
6) D-Glyceraldehyde 3-phosphate <=> Glycerone phosphate (R01015, EC 5.3.1.1). Catalysed by triosephosphate isomerase (TIM): tpiA (AACT_2727).
7) Glycerone phosphate + D-Glyceraldehyde 3-phosphate <=> D-Fructose 1,6-bisphosphate. D-Fructose 1,6-bisphosphate <=> Glycerone phosphate + D-Glyceraldehyde 3-phosphate (R01068, EC 4.1.2.13). Catalysed by fructose-bisphosphate aldolase, class II: fbaA (AACT_0579).
8) D-Fructose 1,6-bisphosphate <=> D-Fructose 6-phosphate. D-Fructose 1,6-bisphosphate + H2O <=> D-Fructose 6-phosphate + Orthophosphate (R00762, EC 3.1.3.11). Catalysed by fructose-1,6-bisphosphatase I: fbp (AACT_1531).

PreQ1 biosynthesis, GTP => 7-Aminomethyl-7-deazaguanine (module M00988, complete in this genome):
1) GTP <=> Formamidopyrimidine nucleoside triphosphate. GTP + H2O <=> Formamidopyrimidine nucleoside triphosphate (R00428, EC 3.5.4.16). Catalysed by GTP cyclohydrolase IA: folE (AACT_2181); GTP cyclohydrolase I: AACT_2468.
2) Formamidopyrimidine nucleoside triphosphate <=> 2,5-Diaminopyrimidine nucleoside triphosphate. Formamidopyrimidine nucleoside triphosphate + H2O <=> 2,5-Diaminopyrimidine nucleoside triphosphate + Formate (R05046, EC 3.5.4.16). Catalysed by GTP cyclohydrolase IA: folE; GTP cyclohydrolase I: AACT_2468.
3) 2,5-Diaminopyrimidine nucleoside triphosphate <=> 2,5-Diamino-6-(5'-triphosphoryl-3',4'-trihydroxy-2'-oxopentyl)-amino-4-oxopyrimidine (R05048, EC 3.5.4.16). Catalysed by GTP cyclohydrolase IA: folE; GTP cyclohydrolase I: AACT_2468.
4) 2,5-Diamino-6-(5'-triphosphoryl-3',4'-trihydroxy-2'-oxopentyl)-amino-4-oxopyrimidine <=> 7,8-Dihydroneopterin 3'-triphosphate. 7,8-Dihydroneopterin 3'-triphosphate + H2O <=> 2,5-Diamino-6-(5'-triphosphoryl-3',4'-trihydroxy-2'-oxopentyl)-amino-4-oxopyrimidine (R04639, EC 3.5.4.16). Catalysed by GTP cyclohydrolase IA: folE; GTP cyclohydrolase I: AACT_2468.
5) 7,8-Dihydroneopterin 3'-triphosphate <=> 6-Carboxy-5,6,7,8-tetrahydropterin. 7,8-Dihydroneopterin 3'-triphosphate + H2O <=> 6-Carboxy-5,6,7,8-tetrahydropterin + Acetaldehyde + Triphosphate (R09959, EC 4.1.2.50). Catalysed by 6-pyruvoyltetrahydropterin/6-carboxytetrahydropterin synthase: queD (AACT_2659).
6) 6-Carboxy-5,6,7,8-tetrahydropterin <=> 7-Carboxy-7-carbaguanine. 6-Carboxy-5,6,7,8-tetrahydropterin <=> 7-Carboxy-7-carbaguanine + Ammonia (R10002, EC 4.3.99.3). Catalysed by 7-carboxy-7-deazaguanine synthase: queE (AACT_2660).
7) 7-Carboxy-7-carbaguanine <=> 7-Cyano-7-carbaguanine. 2 ATP + Ammonia + 7-Carboxy-7-carbaguanine <=> 2 AMP + 2 Diphosphate + 7-Cyano-7-carbaguanine (R09978, EC 6.3.4.20). Catalysed by 7-cyano-7-deazaguanine synthase: queC (AACT_2658).
8) 7-Cyano-7-carbaguanine <=> 7-Aminomethyl-7-carbaguanine. 7-Aminomethyl-7-carbaguanine + 2 NADP+ <=> 7-Cyano-7-carbaguanine + 2 NADPH + 2 H+ (R07605, EC 1.7.1.13). Catalysed by 7-cyano-7-deazaguanine reductase: queF (AACT_0005).

Shikimate pathway, phosphoenolpyruvate + erythrose-4P => chorismate (module M00022, complete in this genome):
1) Phosphoenolpyruvate + D-Erythrose 4-phosphate <=> 2-Dehydro-3-deoxy-D-arabino-heptonate 7-phosphate. Phosphoenolpyruvate + D-Erythrose 4-phosphate + H2O <=> 2-Dehydro-3-deoxy-D-arabino-heptonate 7-phosphate + Orthophosphate (R01826, EC 2.5.1.54). Catalysed by 3-deoxy-7-phosphoheptulonate synthase: aroG (AACT_0401).
2) 2-Dehydro-3-deoxy-D-arabino-heptonate 7-phosphate <=> 3-Dehydroquinate. 2-Dehydro-3-deoxy-D-arabino-heptonate 7-phosphate <=> 3-Dehydroquinate + Orthophosphate (R03083, EC 4.2.3.4). Catalysed by 3-dehydroquinate synthase: aroB (AACT_1755).
3) 3-Dehydroquinate <=> 3-Dehydroshikimate. 3-Dehydroquinate <=> 3-Dehydroshikimate + H2O (R03084, EC 4.2.1.10). Catalysed by 3-dehydroquinate dehydratase II: aroD (AACT_0741).
4) 3-Dehydroshikimate <=> Shikimate. Shikimate + NADP+ <=> 3-Dehydroshikimate + NADPH + H+ (R02413, EC 1.1.1.25). Catalysed by shikimate dehydrogenase: aroE (AACT_1683).
5) Shikimate <=> Shikimate 3-phosphate. ATP + Shikimate <=> ADP + Shikimate 3-phosphate (R02412, EC 2.7.1.71). Catalysed by shikimate kinase: aroK (AACT_0620).
6) Shikimate 3-phosphate <=> 5-O-(1-Carboxyvinyl)-3-phosphoshikimate. Phosphoenolpyruvate + Shikimate 3-phosphate <=> Orthophosphate + 5-O-(1-Carboxyvinyl)-3-phosphoshikimate (R03460, EC 2.5.1.19). Catalysed by 3-phosphoshikimate 1-carboxyvinyltransferase: aroA (AACT_2668).
7) 5-O-(1-Carboxyvinyl)-3-phosphoshikimate <=> Chorismate. 5-O-(1-Carboxyvinyl)-3-phosphoshikimate <=> Chorismate + Orthophosphate (R01714, EC 4.2.3.5). Catalysed by chorismate synthase: aroC (AACT_2136).

Citrate cycle, first carbon oxidation, oxaloacetate => 2-oxoglutarate (module M00010, complete in this genome):
1) Oxaloacetate + Acetyl-CoA <=> Citrate. Citrate + CoA <=> Acetyl-CoA + H2O + Oxaloacetate (R00351, EC 2.3.3.1, 2.3.3.5). Catalysed by citrate synthase: gltA (AACT_0505); 2-methylcitrate synthase: prpC (AACT_0473).
2) Citrate <=> Isocitrate. Citrate <=> cis-Aconitate + H2O (R01325, EC 4.2.1.3). Catalysed by aconitate hydratase 2 / 2-methylisocitrate dehydratase: acnB (AACT_1921); aconitate hydratase A / 2-methylisocitrate dehydratase: acnA (AACT_1310). Then: Isocitrate <=> cis-Aconitate + H2O (R01900, EC 4.2.1.3). Catalysed by aconitate hydratase 2 / 2-methylisocitrate dehydratase: acnB; aconitate hydratase A / 2-methylisocitrate dehydratase: acnA. Alternatively: Citrate <=> Isocitrate (R01324, EC 4.2.1.3). Catalysed by aconitate hydratase 2 / 2-methylisocitrate dehydratase: acnB; aconitate hydratase A / 2-methylisocitrate dehydratase: acnA.
3) Isocitrate <=> 2-Oxoglutarate. Isocitrate + NADP+ <=> Oxalosuccinate + NADPH + H+ (R01899, EC 1.1.1.42). Catalysed by isocitrate dehydrogenase: icd (AACT_1417). Then: Oxalosuccinate <=> 2-Oxoglutarate + CO2 (R00268, EC 1.1.1.42). Catalysed by isocitrate dehydrogenase: icd. Alternatively: Isocitrate + NADP+ <=> 2-Oxoglutarate + CO2 + NADPH + H+ (R00267, EC 1.1.1.42). Catalysed by isocitrate dehydrogenase: icd.

UDP-MurNAc biosynthesis, Fru-6P => UDP-MurNAc (module M00995, complete in this genome):
1) D-Fructose 6-phosphate <=> D-Glucosamine 6-phosphate. L-Glutamine + D-Fructose 6-phosphate <=> L-Glutamate + D-Glucosamine 6-phosphate (R00768, EC 2.6.1.16). Catalysed by glutamine---fructose-6-phosphate transaminase (isomerizing): glmS (AACT_0709).
2) D-Glucosamine 6-phosphate <=> alpha-D-Glucosamine 1-phosphate. alpha-D-Glucosamine 1-phosphate <=> D-Glucosamine 6-phosphate (R02060, EC 5.4.2.10). Catalysed by phosphoglucosamine mutase: glmM (AACT_0254).
3) alpha-D-Glucosamine 1-phosphate <=> N-Acetyl-alpha-D-glucosamine 1-phosphate. Acetyl-CoA + alpha-D-Glucosamine 1-phosphate <=> CoA + N-Acetyl-alpha-D-glucosamine 1-phosphate (R05332, EC 2.3.1.157). Catalysed by bifunctional UDP-N-acetylglucosamine pyrophosphorylase / glucosamine-1-phosphate N-acetyltransferase: glmU (AACT_2831).
4) N-Acetyl-alpha-D-glucosamine 1-phosphate <=> UDP-N-acetyl-alpha-D-glucosamine. UTP + N-Acetyl-alpha-D-glucosamine 1-phosphate <=> Diphosphate + UDP-N-acetyl-alpha-D-glucosamine (R00416, EC 2.7.7.23). Catalysed by bifunctional UDP-N-acetylglucosamine pyrophosphorylase / glucosamine-1-phosphate N-acetyltransferase: glmU.
5) UDP-N-acetyl-alpha-D-glucosamine <=> UDP-N-acetyl-3-(1-carboxyvinyl)-D-glucosamine. Phosphoenolpyruvate + UDP-N-acetyl-alpha-D-glucosamine <=> UDP-N-acetyl-3-(1-carboxyvinyl)-D-glucosamine + Orthophosphate (R00660, EC 2.5.1.7). Catalysed by UDP-N-acetylglucosamine 1-carboxyvinyltransferase: murA (AACT_2411).
6) UDP-N-acetyl-3-(1-carboxyvinyl)-D-glucosamine <=> UDP-N-acetylmuramate. UDP-N-acetylmuramate + NAD+ <=> UDP-N-acetyl-3-(1-carboxyvinyl)-D-glucosamine + NADH + H+ (R03191, EC 1.3.1.98). Catalysed by UDP-N-acetylmuramate dehydrogenase: murB (AACT_2846). Alternatively: UDP-N-acetylmuramate + NADP+ <=> UDP-N-acetyl-3-(1-carboxyvinyl)-D-glucosamine + NADPH + H+ (R03192, EC 1.3.1.98). Catalysed by UDP-N-acetylmuramate dehydrogenase: murB.

Tryptophan biosynthesis, chorismate => tryptophan (module M00023, complete in this genome):
1) Chorismate <=> Anthranilate. Chorismate + Ammonia <=> Anthranilate + Pyruvate + H2O (R00985, EC 4.1.3.27). Catalysed by anthranilate synthase component I: trpE (AACT_0926); anthranilate synthase component II: trpG (AACT_2594). Alternatively: Chorismate + L-Glutamine <=> Anthranilate + Pyruvate + L-Glutamate (R00986, EC 4.1.3.27). Catalysed by anthranilate synthase component I: trpE; anthranilate synthase component II: trpG.
2) Anthranilate <=> N-(5-Phospho-D-ribosyl)anthranilate. N-(5-Phospho-D-ribosyl)anthranilate + Diphosphate <=> Anthranilate + 5-Phospho-alpha-D-ribose 1-diphosphate (R01073, EC 2.4.2.18). Catalysed by anthranilate phosphoribosyltransferase: AACT_0564, trpD (AACT_1465).
3) N-(5-Phospho-D-ribosyl)anthranilate <=> 1-(2-Carboxyphenylamino)-1-deoxy-D-ribulose 5-phosphate (R03509, EC 5.3.1.24). Catalysed by phosphoribosylanthranilate isomerase: trpF (AACT_1113).
4) 1-(2-Carboxyphenylamino)-1-deoxy-D-ribulose 5-phosphate <=> Indoleglycerol phosphate. 1-(2-Carboxyphenylamino)-1-deoxy-D-ribulose 5-phosphate <=> Indoleglycerol phosphate + CO2 + H2O (R03508, EC 4.1.1.48). Catalysed by indole-3-glycerol phosphate synthase: trpC (AACT_1123).
5) Indoleglycerol phosphate <=> L-Tryptophan. L-Serine + Indoleglycerol phosphate <=> L-Tryptophan + D-Glyceraldehyde 3-phosphate + H2O (R02722, EC 4.2.1.20). Catalysed by tryptophan synthase alpha chain: trpA (AACT_2321); tryptophan synthase beta chain: trpB1 (AACT_0971), trpB2 (AACT_1448).

Denitrification, nitrate => nitrogen (module M00529, complete in this genome):
1) Nitrate <=> Nitrite. Nitrite + Acceptor + H2O <=> Nitrate + Reduced acceptor (R00798, EC 1.7.99.-). Catalysed by nitrate reductase (cytochrome): napA (AACT_0543); nitrate reductase (cytochrome), electron transfer subunit: napB (AACT_0540).
* Alternative to step 1: Nitrate <=> Nitrite. 2 Ferrocytochrome + Nitrate <=> 2 Ferricytochrome + Nitrite + H2O (R03071, EC 1.9.6.1). Catalysed by nitrate reductase (cytochrome): napA.
2) Nitrite <=> Nitric oxide. Nitric oxide + H2O + Ferricytochrome c <=> Nitrite + Ferrocytochrome c + H+ (R00783, EC 1.7.2.1). Catalysed by nitrite reductase (NO-forming) / hydroxylamine reductase: AACT_0557. Alternatively: Nitric oxide + H2O + Oxidized azurin <=> Nitrite + Reduced azurin + H+ (R00785, EC 1.7.2.1). Catalysed by nitrite reductase (NO-forming) / hydroxylamine reductase: AACT_0557.
3) Nitric oxide <=> Nitrous oxide. 2 Nitric oxide + 2 Ferrocytochrome c + 2 H+ <=> Nitrous oxide + 2 Ferricytochrome c + H2O (R00294, EC 1.7.2.5). Catalysed by nitric oxide reductase subunit C: AACT_0560; nitric oxide reductase subunit B: AACT_0559.
4) Nitrous oxide <=> Nitrogen. Nitrogen + 2 Ferricytochrome c + H2O <=> Nitrous oxide + 2 Ferrocytochrome c + 2 H+ (R02804, EC 1.7.2.4). Catalysed by nitrous-oxide reductase: nosZ (AACT_2168).

Ornithine biosynthesis, glutamate => ornithine (module M00028, complete in this genome):
1) L-Glutamate <=> N-Acetyl-L-glutamate. Acetyl-CoA + L-Glutamate <=> CoA + N-Acetyl-L-glutamate (R00259, EC 2.3.1.1). Catalysed by amino-acid N-acetyltransferase: AACT_1335; glutamate N-acetyltransferase / amino-acid N-acetyltransferase: argJ (AACT_2357).
2) N-Acetyl-L-glutamate <=> N-Acetyl-L-glutamate 5-phosphate. ATP + N-Acetyl-L-glutamate <=> ADP + N-Acetyl-L-glutamate 5-phosphate (R02649, EC 2.7.2.8). Catalysed by acetylglutamate kinase: argB (AACT_2650).
3) N-Acetyl-L-glutamate 5-phosphate <=> N-Acetyl-L-glutamate 5-semialdehyde. N-Acetyl-L-glutamate 5-semialdehyde + Orthophosphate + NADP+ <=> N-Acetyl-L-glutamate 5-phosphate + NADPH + H+ (R03443, EC 1.2.1.38). Catalysed by N-acetyl-gamma-glutamyl-phosphate reductase: argC (AACT_0895).
4) N-Acetyl-L-glutamate 5-semialdehyde <=> N-Acetylornithine. N-Acetylornithine + 2-Oxoglutarate <=> N-Acetyl-L-glutamate 5-semialdehyde + L-Glutamate (R02283, EC 2.6.1.11). Catalysed by acetylornithine/N-succinyldiaminopimelate aminotransferase: argD1, argD2.
5) N-Acetylornithine <=> L-Ornithine. N-Acetylornithine + L-Glutamate <=> L-Ornithine + N-Acetyl-L-glutamate (R02282, EC 2.3.1.35). Catalysed by glutamate N-acetyltransferase / amino-acid N-acetyltransferase: argJ.

Guanine ribonucleotide biosynthesis, IMP => GDP,GTP (module M00050, complete in this genome):
1) IMP <=> Xanthosine 5'-phosphate. IMP + NAD+ + H2O <=> Xanthosine 5'-phosphate + NADH + H+ (R01130, EC 1.1.1.205). Catalysed by IMP dehydrogenase: guaB (AACT_1794).
2) Xanthosine 5'-phosphate <=> GMP. ATP + Xanthosine 5'-phosphate + Ammonia <=> AMP + Diphosphate + GMP (R01230, EC 6.3.5.2). Catalysed by GMP synthase (glutamine-hydrolysing): AACT_0346, guaA (AACT_1182), AACT_1286. Alternatively: ATP + Xanthosine 5'-phosphate + L-Glutamine + H2O <=> AMP + Diphosphate + GMP + L-Glutamate (R01231, EC 6.3.5.2). Catalysed by GMP synthase (glutamine-hydrolysing): AACT_0346, guaA, AACT_1286.
3) GMP <=> GDP. ATP + GMP <=> ADP + GDP (R00332, EC 2.7.4.8). Catalysed by guanylate kinase: gmk (AACT_0783).
4) GDP <=> GTP. ATP + GDP <=> ADP + GTP (R00330, EC 2.7.4.6). Catalysed by nucleoside-diphosphate kinase: ndk.

Pyrimidine ribonucleotide biosynthesis, UMP => UDP/UTP,CDP/CTP (module M00052, complete in this genome):
1) UMP <=> UDP. ATP + UMP <=> ADP + UDP (R00158, EC 2.7.4.22). Catalysed by uridylate kinase: pyrH (AACT_0922).
2) UDP <=> UTP. ATP + UDP <=> ADP + UTP (R00156, EC 2.7.4.6). Catalysed by nucleoside-diphosphate kinase: ndk.
3) UTP <=> CTP. ATP + UTP + Ammonia <=> ADP + Orthophosphate + CTP (R00571, EC 6.3.4.2). Catalysed by CTP synthase: pyrG (AACT_2889). Alternatively: ATP + UTP + L-Glutamine + H2O <=> ADP + Orthophosphate + CTP + L-Glutamate (R00573, EC 6.3.4.2). Catalysed by CTP synthase: pyrG.
4) CTP <=> CDP. ATP + CDP <=> ADP + CTP (R00570, EC 2.7.4.6). Catalysed by nucleoside-diphosphate kinase: ndk.

NAD biosynthesis, aspartate => quinolinate => NAD (module M00115, complete in this genome):
1) L-Aspartate <=> Iminoaspartate. L-Aspartate + Oxygen <=> Iminoaspartate + Hydrogen peroxide (R00481, EC 1.4.3.16). Catalysed by L-aspartate oxidase: nadB (AACT_1180).
2) Iminoaspartate <=> Quinolinate. Quinolinate + 2 H2O + Orthophosphate <=> Iminoaspartate + Glycerone phosphate (R04292, EC 2.5.1.72). Catalysed by quinolinate synthase: nadA (AACT_2684).
3) Quinolinate <=> Nicotinate D-ribonucleotide. Nicotinate D-ribonucleotide + Diphosphate + CO2 <=> Quinolinate + 5-Phospho-alpha-D-ribose 1-diphosphate (R03348, EC 2.4.2.19). Catalysed by nicotinate-nucleotide pyrophosphorylase (carboxylating): nadC (AACT_2683).
4) Nicotinate D-ribonucleotide <=> Deamino-NAD+. ATP + Nicotinate D-ribonucleotide <=> Diphosphate + Deamino-NAD+ (R03005, EC 2.7.7.18). Catalysed by nicotinate-nucleotide adenylyltransferase: nadD (AACT_2730).
5) Deamino-NAD+ <=> NAD+. ATP + Deamino-NAD+ + Ammonia <=> AMP + Diphosphate + NAD+ (R00189, EC 6.3.1.5). Catalysed by NAD+ synthase: nadE (AACT_1494).

Pentose phosphate pathway, non-oxidative phase, fructose-6P => ribose-5P (module M00007, complete in this genome):
1) D-Fructose 6-phosphate + D-Glyceraldehyde 3-phosphate <=> D-Erythrose 4-phosphate + D-Xylulose 5-phosphate (R01067, EC 2.2.1.1). Catalysed by transketolase: tkt (AACT_0349).
2) D-Erythrose 4-phosphate + D-Fructose 6-phosphate <=> Sedoheptulose 7-phosphate + D-Glyceraldehyde 3-phosphate. Sedoheptulose 7-phosphate + D-Glyceraldehyde 3-phosphate <=> D-Erythrose 4-phosphate + D-Fructose 6-phosphate (R08575, EC 2.2.1.2). Catalysed by transaldolase: tal (AACT_0400).
3) Sedoheptulose 7-phosphate + D-Glyceraldehyde 3-phosphate <=> D-Ribose 5-phosphate + D-Xylulose 5-phosphate (R01641, EC 2.2.1.1). Catalysed by transketolase: tkt.
4) D-Xylulose 5-phosphate <=> D-Ribulose 5-phosphate. D-Ribulose 5-phosphate <=> D-Xylulose 5-phosphate (R01529, EC 5.1.3.1). Catalysed by ribulose-phosphate 3-epimerase: rpe (AACT_1112).
5) D-Ribulose 5-phosphate <=> D-Ribose 5-phosphate. D-Ribose 5-phosphate <=> D-Ribulose 5-phosphate (R01056, EC 5.3.1.6). Catalysed by ribose 5-phosphate isomerase B: rpiB (AACT_0908).

Coenzyme A biosynthesis, pantothenate => CoA (module M00120, complete in this genome):
1) Pantothenate <=> D-4'-Phosphopantothenate. ATP + Pantothenate <=> ADP + D-4'-Phosphopantothenate (R03018, EC 2.7.1.33). Catalysed by type III pantothenate kinase: coaX (AACT_0516).
2) D-4'-Phosphopantothenate <=> (R)-4'-Phosphopantothenoyl-L-cysteine. CTP + D-4'-Phosphopantothenate + L-Cysteine <=> CMP + Diphosphate + (R)-4'-Phosphopantothenoyl-L-cysteine (R04231, EC 6.3.2.5). Catalysed by phosphopantothenoylcysteine decarboxylase / phosphopantothenate---cysteine ligase: dfp (AACT_2830).
3) (R)-4'-Phosphopantothenoyl-L-cysteine <=> Pantetheine 4'-phosphate. (R)-4'-Phosphopantothenoyl-L-cysteine <=> Pantetheine 4'-phosphate + CO2 (R03269, EC 4.1.1.36). Catalysed by phosphopantothenoylcysteine decarboxylase / phosphopantothenate---cysteine ligase: dfp.
4) Pantetheine 4'-phosphate <=> Dephospho-CoA. ATP + Pantetheine 4'-phosphate <=> Diphosphate + Dephospho-CoA (R03035, EC 2.7.7.3). Catalysed by pantetheine-phosphate adenylyltransferase: coaD (AACT_1320).
5) Dephospho-CoA <=> CoA. ATP + Dephospho-CoA <=> ADP + CoA (R00130, EC 2.7.1.24). Catalysed by dephospho-CoA kinase: coaE (AACT_0166).

Biotin biosynthesis, pimeloyl-ACP/CoA => biotin (module M00123, complete in this genome):
1) Pimeloyl-[acyl-carrier protein] <=> 8-Amino-7-oxononanoate. Pimeloyl-[acyl-carrier protein] + L-Alanine <=> 8-Amino-7-oxononanoate + Acyl-carrier protein + CO2 (R10124, EC 2.3.1.47). Catalysed by 8-amino-7-oxononanoate synthase: bioF (AACT_0432).
2) New starting compound: Pimeloyl-CoA <=> 8-Amino-7-oxononanoate. Pimeloyl-CoA + L-Alanine <=> 8-Amino-7-oxononanoate + CoA + CO2 (R03210, EC 2.3.1.47). Catalysed by 8-amino-7-oxononanoate synthase: bioF.
3) 8-Amino-7-oxononanoate <=> 7,8-Diaminononanoate. S-Adenosyl-L-methionine + 8-Amino-7-oxononanoate <=> S-Adenosyl-4-methylthio-2-oxobutanoate + 7,8-Diaminononanoate (R03231, EC 2.6.1.62). Catalysed by adenosylmethionine---8-amino-7-oxononanoate aminotransferase: bioA (AACT_2162).
4) 7,8-Diaminononanoate <=> Dethiobiotin. ATP + 7,8-Diaminononanoate + CO2 <=> ADP + Orthophosphate + Dethiobiotin (R03182, EC 6.3.3.3). Catalysed by dethiobiotin synthetase: bioD (AACT_2432).
5) Dethiobiotin <=> Biotin. Dethiobiotin + Sulfur donor + 2 S-Adenosyl-L-methionine + 2 e- + 2 H+ <=> Biotin + 2 L-Methionine + 2 5'-Deoxyadenosine (R01078, EC 2.8.1.6). Catalysed by biotin synthase: bioB (AACT_2843).

Molybdenum cofactor biosynthesis, GTP => molybdenum cofactor (module M00880, complete in this genome):
1) GTP <=> (8S)-3',8-Cyclo-7,8-dihydroguanosine 5'-triphosphate. GTP + S-Adenosyl-L-methionine + Reduced acceptor <=> (8S)-3',8-Cyclo-7,8-dihydroguanosine 5'-triphosphate + 5'-Deoxyadenosine + L-Methionine + Acceptor (R09394, EC 4.1.99.22). Catalysed by GTP 3',8-cyclase: moaA (AACT_0565).
2) (8S)-3',8-Cyclo-7,8-dihydroguanosine 5'-triphosphate <=> Precursor Z. (8S)-3',8-Cyclo-7,8-dihydroguanosine 5'-triphosphate + H2O <=> Precursor Z + Diphosphate (R11372, EC 4.6.1.17). Catalysed by cyclic pyranopterin monophosphate synthase: moaC (AACT_2924).
3) Precursor Z <=> Molybdopterin. Precursor Z + 2 Thiocarboxy-[sulfur-carrier protein] <=> Molybdopterin + 2 Sulfur-carrier protein (R09395, EC 2.8.1.12). Catalysed by molybdopterin synthase catalytic subunit: moaE (AACT_2551).
4) Molybdopterin <=> Adenylated molybdopterin. ATP + Molybdopterin <=> Diphosphate + Adenylated molybdopterin (R09726, EC 2.7.7.75). Catalysed by molybdopterin adenylyltransferase: mogA (AACT_1750).
5) Adenylated molybdopterin <=> Molybdoenzyme molybdenum cofactor. Adenylated molybdopterin + Molybdate <=> Molybdoenzyme molybdenum cofactor + AMP + H2O (R09735, EC 2.10.1.1). Catalysed by molybdopterin molybdotransferase: moeA1 (AACT_1591), moeA2 (AACT_1984), moeA3 (AACT_2657).

Menaquinone biosynthesis, modified futalosine pathway (module M00931, complete in this genome):
1) Chorismate <=> 3-[(1-Carboxyvinyl)oxy]benzoate. Chorismate <=> 3-[(1-Carboxyvinyl)oxy]benzoate + H2O (R10666, EC 4.2.1.151). Catalysed by chorismate dehydratase: mqnA2 (AACT_2553).
2) 3-[(1-Carboxyvinyl)oxy]benzoate <=> 6-Amino-6-deoxyfutalosine. S-Adenosyl-L-methionine + 3-[(1-Carboxyvinyl)oxy]benzoate + H2O <=> 6-Amino-6-deoxyfutalosine + L-Methionine + HCO3- (R10667, EC 2.5.1.120). Catalysed by aminodeoxyfutalosine synthase: AACT_0429.
3) 6-Amino-6-deoxyfutalosine <=> Dehypoxanthine futalosine. 6-Amino-6-deoxyfutalosine + H2O <=> Dehypoxanthine futalosine + Adenine (R10668, EC 3.2.2.30). Catalysed by adenosylhomocysteine/aminodeoxyfutalosine nucleosidase: pfs (AACT_2106).
4) Dehypoxanthine futalosine <=> Cyclic dehypoxanthine futalosine. Dehypoxanthine futalosine + S-Adenosyl-L-methionine <=> Cyclic dehypoxanthine futalosine + 5'-Deoxyadenosine + L-Methionine (R08588, EC 1.21.98.1). Catalysed by cyclic dehypoxanthinyl futalosine synthase: mqnC (AACT_1538).
5) Cyclic dehypoxanthine futalosine <=> 1,4-Dihydroxy-6-naphthoate. Cyclic dehypoxanthine futalosine <=> 1,4-Dihydroxy-6-naphthoate + Glycerone (R08589, EC 4.1.99.29). Catalysed by 5,8-dihydroxy-2-naphthoate synthase: mqnD (AACT_2847).

UDP-ManNAc3NAcA biosynthesis, UDP-GlcNAc => UDP-ManNAc3NAcA (module M01035, complete in this genome):
1) UDP-N-acetyl-alpha-D-glucosamine <=> UDP-N-acetyl-2-amino-2-deoxy-D-glucuronate. UDP-N-acetyl-alpha-D-glucosamine + 2 NAD+ + H2O <=> UDP-N-acetyl-2-amino-2-deoxy-D-glucuronate + 2 NADH + 2 H+ (R00421, EC 1.1.1.136). Catalysed by UDP-N-acetyl-D-glucosamine/UDP-N-acetyl-D-galactosamine dehydrogenase: AACT_0949, AACT_2373.
2) UDP-N-acetyl-2-amino-2-deoxy-D-glucuronate <=> UDP-2-acetamido-2-deoxy-alpha-D-ribo-hex-3-uluronate. UDP-N-acetyl-2-amino-2-deoxy-D-glucuronate + NAD+ <=> UDP-2-acetamido-2-deoxy-alpha-D-ribo-hex-3-uluronate + NADH + H+ (R10140, EC 1.1.1.335). Catalysed by UDP-N-acetyl-2-amino-2-deoxyglucuronate dehydrogenase: AACT_0950.
3) UDP-2-acetamido-2-deoxy-alpha-D-ribo-hex-3-uluronate <=> UDP-2-acetamido-3-amino-2,3-dideoxy-alpha-D-glucuronate. UDP-2-acetamido-2-deoxy-alpha-D-ribo-hex-3-uluronate + L-Glutamate <=> UDP-2-acetamido-3-amino-2,3-dideoxy-alpha-D-glucuronate + 2-Oxoglutarate (R10141, EC 2.6.1.98). Catalysed by UDP-2-acetamido-2-deoxy-ribo-hexuluronate aminotransferase: AACT_0952.
4) UDP-2-acetamido-3-amino-2,3-dideoxy-alpha-D-glucuronate <=> UDP-2,3-diacetamido-2,3-dideoxy-alpha-D-glucuronate. Acetyl-CoA + UDP-2-acetamido-3-amino-2,3-dideoxy-alpha-D-glucuronate <=> CoA + UDP-2,3-diacetamido-2,3-dideoxy-alpha-D-glucuronate (R10100, EC 2.3.1.201). Catalysed by UDP-2-acetamido-3-amino-2,3-dideoxy-glucuronate N-acetyltransferase: AACT_0951.
5) UDP-2,3-diacetamido-2,3-dideoxy-alpha-D-glucuronate <=> UDP-2,3-diacetamido-2,3-dideoxy-alpha-D-mannuronate (R09600, EC 5.1.3.23). Catalysed by UDP-GlcNAc3NAcA epimerase: AACT_0957.

Adenine ribonucleotide biosynthesis, IMP => ADP,ATP (module M00049, complete in this genome):
1) IMP <=> N6-(1,2-Dicarboxyethyl)-AMP. GTP + IMP + L-Aspartate <=> GDP + Orthophosphate + N6-(1,2-Dicarboxyethyl)-AMP (R01135, EC 6.3.4.4). Catalysed by adenylosuccinate synthase: purA (AACT_0175).
2) N6-(1,2-Dicarboxyethyl)-AMP <=> AMP. N6-(1,2-Dicarboxyethyl)-AMP <=> Fumarate + AMP (R01083, EC 4.3.2.2). Catalysed by adenylosuccinate lyase: purB.
3) AMP <=> ADP. ATP + AMP <=> 2 ADP (R00127, EC 2.7.4.3). Catalysed by adenylate kinase: adkII (AACT_1025), adk (AACT_1026).
4) ADP <=> ATP. ATP + NDP <=> ADP + Nucleoside triphosphate (R00331, EC 2.7.4.6). Catalysed by nucleoside-diphosphate kinase: ndk.

CMP-KDO biosynthesis, ribulose-5P => CMP-KDO (module M00063, complete in this genome):
1) D-Ribulose 5-phosphate <=> D-Arabinose 5-phosphate. D-Arabinose 5-phosphate <=> D-Ribulose 5-phosphate (R01530, EC 5.3.1.13). Catalysed by arabinose-5-phosphate isomerase: kpsF (AACT_0131).
2) D-Arabinose 5-phosphate <=> 3-Deoxy-D-manno-octulosonate 8-phosphate. 3-Deoxy-D-manno-octulosonate 8-phosphate + Orthophosphate <=> Phosphoenolpyruvate + D-Arabinose 5-phosphate + H2O (R03254, EC 2.5.1.55). Catalysed by 2-dehydro-3-deoxyphosphooctonate aldolase (KDO 8-P synthase): kdsA (AACT_2406).
3) 3-Deoxy-D-manno-octulosonate 8-phosphate <=> 3-Deoxy-D-manno-octulosonate. 3-Deoxy-D-manno-octulosonate 8-phosphate + H2O <=> 3-Deoxy-D-manno-octulosonate + Orthophosphate (R03350, EC 3.1.3.45). Catalysed by 3-deoxy-D-manno-octulosonate 8-phosphate phosphatase (KDO 8-P phosphatase): kdsC (AACT_1331).
4) 3-Deoxy-D-manno-octulosonate <=> CMP-3-deoxy-D-manno-octulosonate. CTP + 3-Deoxy-D-manno-octulosonate <=> Diphosphate + CMP-3-deoxy-D-manno-octulosonate (R03351, EC 2.7.7.38). Catalysed by 3-deoxy-manno-octulosonate cytidylyltransferase (CMP-KDO synthetase): kdsB (AACT_1470).

Entner-Doudoroff pathway, glucose-6P => glyceraldehyde-3P + pyruvate (module M00008, complete in this genome):
1) beta-D-Glucose 6-phosphate <=> D-Glucono-1,5-lactone 6-phosphate. beta-D-Glucose 6-phosphate + NADP+ <=> D-Glucono-1,5-lactone 6-phosphate + NADPH + H+ (R02736, EC 1.1.1.363, 1.1.1.49). Catalysed by glucose-6-phosphate 1-dehydrogenase: zwf (AACT_1910).
2) D-Glucono-1,5-lactone 6-phosphate <=> 6-Phospho-D-gluconate. D-Glucono-1,5-lactone 6-phosphate + H2O <=> 6-Phospho-D-gluconate (R02035, EC 3.1.1.31). Catalysed by 6-phosphogluconolactonase: pgl1 (AACT_0290), pgl2 (AACT_1909).
3) 6-Phospho-D-gluconate <=> 2-Dehydro-3-deoxy-6-phospho-D-gluconate. 6-Phospho-D-gluconate <=> 2-Dehydro-3-deoxy-6-phospho-D-gluconate + H2O (R02036, EC 4.2.1.12). Catalysed by phosphogluconate dehydratase: edd1 (AACT_0289), edd2 (AACT_1908).
4) 2-Dehydro-3-deoxy-6-phospho-D-gluconate <=> D-Glyceraldehyde 3-phosphate + Pyruvate (R05605, EC 4.1.2.14). Catalysed by 2-dehydro-3-deoxyphosphogluconate aldolase / (4S)-4-hydroxy-2-oxoglutarate aldolase: eda1 (AACT_0288), eda2 (AACT_1907).

Leucine biosynthesis, 2-oxoisovalerate => 2-oxoisocaproate (module M00432, complete in this genome):
1) 3-Methyl-2-oxobutanoic acid + Acetyl-CoA <=> alpha-Isopropylmalate. alpha-Isopropylmalate + CoA <=> Acetyl-CoA + 3-Methyl-2-oxobutanoic acid + H2O (R01213, EC 2.3.3.13). Catalysed by 2-isopropylmalate synthase: leuA (AACT_0721).
2) alpha-Isopropylmalate => (2R,3S)-3-Isopropylmalate. alpha-Isopropylmalate <=> 2-Isopropylmaleate + H2O (R03968, EC 4.2.1.33). Catalysed by 3-isopropylmalate/(R)-2-methylmalate dehydratase large subunit: leuC (AACT_0256); 3-isopropylmalate/(R)-2-methylmalate dehydratase small subunit: leuD (AACT_1805). Then: (2R,3S)-3-Isopropylmalate <=> 2-Isopropylmaleate + H2O (R04001, EC 4.2.1.33). Catalysed by 3-isopropylmalate/(R)-2-methylmalate dehydratase large subunit: leuC; 3-isopropylmalate/(R)-2-methylmalate dehydratase small subunit: leuD.
3) (2R,3S)-3-Isopropylmalate <=> 4-Methyl-2-oxopentanoate. (2R,3S)-3-Isopropylmalate + NAD+ <=> (2S)-2-Isopropyl-3-oxosuccinate + NADH + H+ (R04426, EC 1.1.1.85). Catalysed by 3-isopropylmalate dehydrogenase: leuB (AACT_1804). Then: 4-Methyl-2-oxopentanoate + CO2 <=> (2S)-2-Isopropyl-3-oxosuccinate (R01652). Non-enzymatic.

Fatty acid biosynthesis, initiation (module M00082, complete in this genome):
1) Acetyl-CoA <=> Malonyl-CoA. ATP + Acetyl-CoA + HCO3- <=> ADP + Orthophosphate + Malonyl-CoA (R00742, EC 6.4.1.2). Catalysed by acetyl-CoA carboxylase, biotin carboxylase subunit: accC (AACT_0116); acetyl-CoA carboxylase carboxyl transferase subunit alpha: accA (AACT_2664); acetyl-CoA carboxylase carboxyl transferase subunit beta: accD (AACT_0714); acetyl-CoA carboxylase biotin carboxyl carrier protein: accB (AACT_0115).
2) Malonyl-CoA <=> Malonyl-[acyl-carrier protein]. Malonyl-CoA + Acyl-carrier protein <=> CoA + Malonyl-[acyl-carrier protein] (R01626, EC 2.3.1.39). Catalysed by [acyl-carrier-protein] S-malonyltransferase: fabD (AACT_2107).
3) From the substrate of step 1: Acetyl-CoA <=> Acetyl-[acyl-carrier protein]. Reaction R01624. No gene is listed for this step.
4) Acetyl-[acyl-carrier protein] + Malonyl-[acyl-carrier protein] <=> Acetoacetyl-[acp]. Reaction R04355 (fabF), as in step 1 of module M00083.
* Alternative to steps 3-4: Acetyl-CoA + Malonyl-[acyl-carrier protein] <=> Acetoacetyl-[acp]. Acetyl-CoA + Malonyl-[acyl-carrier protein] <=> Acetoacetyl-[acp] + CoA + CO2 (R10707, EC 2.3.1.180). Catalysed by 3-oxoacyl-[acyl-carrier-protein] synthase III: fabH (AACT_0453).

Proline biosynthesis, glutamate => proline (module M00015, complete in this genome):
1) L-Glutamate <=> L-Glutamyl 5-phosphate. ATP + L-Glutamate <=> ADP + L-Glutamyl 5-phosphate (R00239, EC 2.7.2.11). Catalysed by glutamate 5-kinase: proB (AACT_2128).
2) L-Glutamyl 5-phosphate <=> L-Glutamate 5-semialdehyde. L-Glutamate 5-semialdehyde + Orthophosphate + NADP+ <=> L-Glutamyl 5-phosphate + NADPH + H+ (R03313, EC 1.2.1.41). Catalysed by glutamate-5-semialdehyde dehydrogenase: proA (AACT_2299).
3) L-Glutamate 5-semialdehyde <=> (S)-1-Pyrroline-5-carboxylate. L-Glutamate 5-semialdehyde <=> (S)-1-Pyrroline-5-carboxylate + H2O (R03314). Non-enzymatic.
4) (S)-1-Pyrroline-5-carboxylate <=> L-Proline. L-Proline + NADP+ <=> (S)-1-Pyrroline-5-carboxylate + NADPH + H+ (R01251, EC 1.5.1.2). Catalysed by pyrroline-5-carboxylate reductase: proC (AACT_0847).

UDP-Glc biosynthesis, Glc => UDP-Glc (module M00549, complete in this genome):
1) alpha-D-Glucose <=> alpha-D-Glucose 6-phosphate. ATP + alpha-D-Glucose <=> ADP + alpha-D-Glucose 6-phosphate (R01786, EC 2.7.1.2). Catalysed by glucokinase: glk (AACT_1609).
2) alpha-D-Glucose 6-phosphate <=> D-Glucose 1-phosphate. D-Glucose 1-phosphate <=> alpha-D-Glucose 6-phosphate (R00959, EC 5.4.2.2). Catalysed by phosphoglucomutase: pgmA (AACT_0228); phosphomannomutase / phosphoglucomutase: AACT_1090, AACT_2306.
3) D-Glucose 1-phosphate <=> UDP-glucose. UTP + D-Glucose 1-phosphate <=> Diphosphate + UDP-glucose (R00289, EC 2.7.7.9). Catalysed by UTP--glucose-1-phosphate uridylyltransferase: galU (AACT_1089), AACT_2323.

Phosphatidylethanolamine (PE) biosynthesis, PA => PS => PE (module M00093, complete in this genome):
1) Phosphatidate <=> CDP-diacylglycerol. CTP + Phosphatidate <=> Diphosphate + CDP-diacylglycerol (R01799, EC 2.7.7.41). Catalysed by phosphatidate cytidylyltransferase: cdsA (AACT_0294).
2) CDP-diacylglycerol <=> Phosphatidylserine. CDP-diacylglycerol + L-Serine <=> CMP + Phosphatidylserine (R01800, EC 2.7.8.8). Catalysed by CDP-diacylglycerol---serine O-phosphatidyltransferase: pssA (AACT_1583).
